Organism: Homo sapiens
Category: Metabolite Pathway / Metabolic

Description:
A triglyceride (TG, triacylglycerol, TAG, or triacylglyceride) is an ester derived from glycerol and three fatty acids. Triglycerides are the main constituents of body fat in humans and other animals, as well as vegetable fat. They are also present in the blood to enable the bidirectional transference of adipose fat and blood glucose from the liver, and are a major component of human skin oils. (Wikipedia) De novo biosynthesis of triglycerides is also known as the phosphatidic acid pathway, and it is mainly associated with the liver and adipose tissue. All membrane-localized enzymes are coloured dark green in the image. First, dihydroxyacetone phosphate (or glycerone phosphate) from glycolysis is used by the cytosolic enzyme glycerol-3-phosphate dehydrogenase [NAD(+)] to synthesize sn-glycerol 3-phosphate. Second, the mitochondrial outer membrane enzyme glycerol-3-phosphate acyltransferase esterifies an acyl-group to the sn-1 position of sn-glycerol 3-phosphate to form 1-acyl-sn-glycerol 3-phosphate (lysophosphatidic acid or LPA). The next three steps are localized to the endoplasmic reticulum membrane. The enzyme 1-acyl-sn-glycerol-3-phosphate acyltransferase converts LPA into phosphatidic acid (1,2-diacyl-sn-glycerol 3-phosphate) by esterifying an acyl-group to the sn-2 position of the glycerol backbone. Next, magnesium-dependent phosphatidate phosphatase catalyzes the conversion of phosphatidic acid into diacylglycerol. Last, the enzyme diacylglycerol O-acyltransferase synthesizes triacylglycerol from diacylglycerol and a fatty acyl-CoA.

Reactions:
1. NADH + Dihydroxyacetone phosphate + Hydrogen Ion => NAD + Glycerol 3-phosphate; catalysed by Glycerol-3-phosphate dehydrogenase [NAD(+)], cytoplasmic (GPD1)
2. Nervonoyl-CoA + Glycerol 3-phosphate => Coenzyme A + LPA(24:1(15Z)/0:0); catalysed by Glycerol-3-phosphate acyltransferase 1, mitochondrial (GPAM)
3. LPA(24:1(15Z)/0:0) + cis-Vaccenoyl-CoA => Coenzyme A + PA(24:1(15Z)/18:1(11Z)); catalysed by 1-acyl-sn-glycerol-3-phosphate acyltransferase alpha (AGPAT1)
4. Water + PA(24:1(15Z)/18:1(11Z)) => Phosphate + DG(24:1(15Z)/18:1(11Z)/0:0); catalysed by Phosphatidate phosphatase LPIN1 (LPIN1)
5. Eicosadienoyl-CoA + DG(24:1(15Z)/18:1(11Z)/0:0) => Coenzyme A + TG(24:1(15Z)/18:1(11Z)/20:2(11Z,14Z)); catalysed by Diacylglycerol O-acyltransferase 1 (DGAT1)

Linked pathways:
Glycolysis via Dihydroxyacetone phosphate

Proteins:
Glycerol-3-phosphate acyltransferase 1, mitochondrial (GPAM, Q9HCL2); Glycerol-3-phosphate dehydrogenase [NAD(+)], cytoplasmic (GPD1, P21695); 1-acyl-sn-glycerol-3-phosphate acyltransferase alpha (AGPAT1, Q99943); Diacylglycerol O-acyltransferase 1 (DGAT1, O75907); Phosphatidate phosphatase LPIN1 (LPIN1, Q14693)

Metabolites:
Coenzyme A; DG(24:1(15Z)/18:1(11Z)/0:0); Dihydroxyacetone phosphate; Eicosadienoyl-CoA; Glycerol 3-phosphate; Hydrogen Ion; LPA(24:1(15Z)/0:0); NAD; NADH; Nervonoyl-CoA; PA(24:1(15Z)/18:1(11Z)); Phosphate; TG(24:1(15Z)/18:1(11Z)/20:2(11Z,14Z)); Water; cis-Vaccenoyl-CoA

References:
PMID 18238778, PMID 21873652, PMID 16214399, PMID 8944226, PMID 24549054, PMID 7772607, PMID 14702039, PMID 17974005

Pathway: De Novo Triacylglycerol Biosynthesis TG(24:1(15Z)/18:1(11Z)/20:2(11Z,14Z)) (SMP0037079, PW037982)